Glycine, serine and threonine metabolism in Staphylococcus aureus subsp. aureus USA300
Subsystem of Staphylococcus aureus subsp. aureus USA300_TCH1516_GCF_000017085.1.seed (wupeng1998/PEAR), a genome-scale metabolic model of Staphylococcus aureus subsp. aureus USA300. It holds 27 reactions and 34 genes.
The model file names no subsystems; reactions are grouped by the subsystem or pathway that their identifiers have in BiGG, VMH, KEGG or MetaCyc, so a group may be only a fragment of its pathway.

1. ATP:L-aspartate 4-phosphotransferase, EC 2.7.2.4
   ATP + L-Aspartate <-> ADP + 4-Phospho-L-aspartate  (cytosol)
   Genes: WP_000258711.1 or WP_000868645.1

2. L-Aspartate-4-semialdehyde:NADP+ oxidoreductase (phosphorylating), EC 1.2.1.11
   NADPH + H+ + 4-Phospho-L-aspartate -> NADP + Phosphate + L-Aspartate4-semialdehyde  (cytosol)
   Genes: WP_000163531.1

3. L-Homoserine:NAD+ oxidoreductase, EC 1.1.1.3
   NAD + L-Homoserine <-> NADH + H+ + L-Aspartate4-semialdehyde  (cytosol)
   Genes: WP_000735864.1

4. L-Homoserine:NADP+ oxidoreductase, EC 1.1.1.3
   NADP + L-Homoserine <-> NADPH + H+ + L-Aspartate4-semialdehyde  (cytosol)
   Genes: WP_000735864.1

5. ATP:(R)-glycerate 3-phosphotransferase, EC 2.7.1.31
   ATP + Glycerate -> ADP + H+ + 3-Phosphoglycerate  (cytosol)
   Genes: WP_000866747.1 or WP_001176863.1

6. 3-Phospho-D-glycerate:NAD+ 2-oxidoreductase, EC 1.1.1.95
   NAD + 3-Phosphoglycerate <-> NADH + H+ + 3-Phosphonooxypyruvate  (cytosol)
   Genes: WP_000808845.1

7. 3-Phosphoserine:2-oxoglutarate aminotransferase, EC 2.6.1.52
   2-Oxoglutarate + phosphoserine <-> L-Glutamate + 3-Phosphonooxypyruvate  (cytosol)
   Genes: WP_000291415.1

8. D-Glycerate:NADP+ 2-oxidoreductase, EC 1.1.1.79, 1.1.1.81
   NADP + Glycerate <-> NADPH + H+ + Hydroxypyruvate  (cytosol)
   Genes: WP_000239131.1 or WP_000417016.1

9. D-Glycerate:NAD+ 2-oxidoreductase, EC 1.1.1.26, 1.1.1.29, 1.1.1.81
   NAD + Glycerate <-> NADH + H+ + Hydroxypyruvate  (cytosol)
   Genes: WP_000239131.1 or WP_000417016.1

10. ATP:L-homoserine O-phosphotransferase, EC 2.7.1.39
   ATP + L-Homoserine -> ADP + H+ + O-Phospho-L-homoserine  (cytosol)
   Genes: WP_000073184.1

11. O-phospho-L-homoserine phosphate-lyase (adding water;L-threonine-forming), EC 4.2.3.1, 4.2.99.2
   H2O + O-Phospho-L-homoserine -> Phosphate + L-Threonine  (cytosol)
   Genes: WP_001255460.1

12. L-threonine ammonia-lyase (2-oxobutanoate-forming), EC 4.3.1.19
   L-Threonine -> NH3 + 2-Oxobutyrate  (cytosol)
   Genes: WP_000210828.1 or WP_000216853.1

13. L-Threonine:NAD+ oxidoreductase, EC 1.1.1.103
   NAD + L-Threonine <-> NADH + H+ + L-2-Amino-acetoacetate  (cytosol)
   Genes: WP_000723301.1

14. L-threonine acetaldehyde-lyase (glycine-forming), EC 4.1.2.5
   L-Threonine <-> Glycine + Acetaldehyde  (cytosol)
   Genes: WP_000622700.1

15. 5,10-Methylenetetrahydrofolate:glycine hydroxymethyltransferase, EC 2.1.2.1
   H2O + Glycine + 5-10-Methylenetetrahydrofolate <-> L-Serine + Tetrahydrofolate  (cytosol)
   Genes: WP_000120500.1

16. L-serine ammonia-lyase, EC 4.2.1.13, 4.3.1.17, 4.3.1.19
   L-Serine -> NH3 + Pyruvate  (cytosol)
   Genes: WP_000210828.1 or WP_000216853.1 or (WP_001140234.1 and WP_000460421.1)

17. L-serine hydro-lyase [adding 1-C-(indol-3-yl)glycerol 3-phosphate; L-tryptophan and glyceraldehyde-3-phosphate-forming], EC 4.2.1.20
   L-Serine + Indoleglycerol phosphate -> H2O + L-Tryptophan + Glyceraldehyde3-phosphate  (cytosol)
   Genes: WP_001041337.1 and WP_000163627.1

18. L-serine hydro-lyase (adding homocysteine; L-cystathionine-forming), EC 4.2.1.22
   L-Serine + Homocysteine <-> H2O + (2R)-2-azaniumyl-4-{[(2R)-2-azaniumyl-2-carboxylatoethyl]sulfanyl}butanoate  (cytosol)
   Genes: WP_000634105.1

19. S-aminomethyldihydrolipoylprotein:(6S)-tetrahydrofolate aminomethyltransferase (ammonia-forming), EC 2.1.2.10
   Tetrahydrofolate + S-Aminomethyldihydrolipoylprotein -> NH3 + 5-10-Methylenetetrahydrofolate + Dihydrolipolprotein  (cytosol)
   Genes: WP_000290485.1 and WP_000093349.1

20. glycine:lipoylprotein oxidoreductase (decarboxylating and acceptor-aminomethylating), EC 1.4.4.2
   Glycine + H+ + Lipoylprotein -> CO2 + S-Aminomethyldihydrolipoylprotein  (cytosol)
   Genes: WP_000019687.1 or WP_000202189.1

21. L-Allothreonine acetaldehyde-lyase, EC 4.1.2.48, 4.1.2.49, 4.1.2.5
   L-Allothreonine <-> Glycine + Acetaldehyde  (cytosol)
   Genes: WP_000622700.1

22. Acetyl-CoA:glycine C-acetyltransferase, EC 2.3.1.29
   Acetyl-CoA + Glycine -> CoA + L-2-Amino-acetoacetate  (cytosol)
   Genes: WP_000250824.1

23. O-phospho-L-serine phosphohydrolase, EC 3.1.3.3
   H2O + phosphoserine -> Phosphate + L-Serine  (cytosol)
   Genes: WP_000721707.1

24. L-cystathionine cysteine-lyase (deaminating; 2-oxobutanoate-forming), EC 4.4.1.1
   H2O + Cystathionine -> NH3 + L-Cysteine + 2-Oxobutyrate  (cytosol)
   Genes: WP_001036663.1

25. choline dehydrogenase, EC 1.1.1.1
   NAD + Choline <-> NADH + H+ + Betaine aldehyde  (cytosol)
   Genes: WP_000066521.1 or WP_001200748.1 or WP_000955777.1 or WP_000857159.1

26. p-cumic alcohol:NAD+ oxidoreductase, EC 1.2.1.8
   H2O + NAD + Betaine aldehyde -> NADH + 2 H+ + BET  (cytosol)
   Genes: WP_000421701.1

27. p-Cumic alcohol:NADP+ oxidoreductase, EC 1.2.1.8
   H2O + NADP + Betaine aldehyde -> NADPH + 2 H+ + BET  (cytosol)
   Genes: WP_000421701.1